Threonine and Lysine Metabolism in an organism or community that the file does not name
Subsystem of B. Periplaneta americana iCG230 (Fxe/biomodels), a genome-scale metabolic model of an organism or community that the file does not name. It holds 12 reactions and 11 genes.

reaction | equation | compartment | EC | gene rule | PMID
aspartate kinase | L-Aspartate_C4H6NO4 + ATP_C10H12N5O13P3 -> 4-Phospho-L-aspartate + ADP_C10H12N5O10P2 | cytosol | 2.7.2.4 | BPLAN_138 | 19880743
aspartate-semialdehyde dehydrogenase | 4-Phospho-L-aspartate + H+_H + Nicotinamide adenine dinucleotide phosphate - reduced_C21H26N7O17P3 -> L-Aspartate 4-semialdehyde_C4H7NO3 + Nicotinamide adenine dinucleotide phosphate_C21H25N7O17P3 + Phosphate_HO4P | cytosol | 1.2.1.11 | BPLAN_342 | 19880743
dihydrodipicolinate synthase | L-Aspartate 4-semialdehyde_C4H7NO3 + Pyruvate_C3H3O3 -> 2,3-Dihydrodipicolinate + H+_H + 2 H2O_H2O | cytosol | 4.2.1.52 | BPLAN_426 | 19880743
dihydrodipicolinate reductase (NADPH) | 2,3-Dihydrodipicolinate + H+_H + Nicotinamide adenine dinucleotide phosphate - reduced_C21H26N7O17P3 -> Nicotinamide adenine dinucleotide phosphate_C21H25N7O17P3 + 2,3,4,5-Tetrahydrodipicolinate | cytosol | 1.3.1.26 | BPLAN_090 | 19880743
tetrahydrodipicolinate succinylase | H2O_H2O + Succinyl-CoA_C25H35N7O19P3S + 2,3,4,5-Tetrahydrodipicolinate <-> Coenzyme A_C21H32N7O16P3S + N-Succinyl-2-L-amino-6-oxoheptanedioate_C11H12NO8 | cytosol | 2.3.1.117 | BPLAN_173 | 19880743
succinyldiaminopimelate transaminase | 2-Oxoglutarate + N-Succinyl-LL-2,6-diaminoheptanedioate_C11H16N2O7 <-> L-Glutamate_C5H8NO4 + N-Succinyl-2-L-amino-6-oxoheptanedioate_C11H12NO8 | cytosol | 2.6.1.17 | BPLAN_012 | 19880743
succinyl-diaminopimelate desuccinylase | H2O_H2O + N-Succinyl-LL-2,6-diaminoheptanedioate_C11H16N2O7 -> LL-2,6-Diaminoheptanedioate_C7H14N2O4 + Succinate_C4H4O4 | cytosol | 3.5.1.18 | BPLAN_320 | 19880743
diaminopimelate epimerase | LL-2,6-Diaminoheptanedioate_C7H14N2O4 <-> meso-2,6-Diaminoheptanedioate_C7H14N2O4 | cytosol | 5.1.1.7 | BPLAN_245 | 19880743
diaminopimelate decarboxylase | meso-2,6-Diaminoheptanedioate_C7H14N2O4 + H+_H -> CO2_CO2 + L-Lysine_C6H15N2O2 | cytosol | 4.1.1.20 | BPLAN_309 | 19880743
threonine synthase | H2O_H2O + O-Phospho-L-homoserine_C4H8NO6P -> Phosphate_HO4P + L-Threonine_C4H9NO3 | cytosol | 4.2.3.1 | BPLAN_140 | 19880743
homoserine dehydrogenase (NADPH) | L-Aspartate 4-semialdehyde_C4H7NO3 + H+_H + Nicotinamide adenine dinucleotide phosphate - reduced_C21H26N7O17P3 -> L-Homoserine_C4H9NO3 + Nicotinamide adenine dinucleotide phosphate_C21H25N7O17P3 | cytosol | 1.1.1.3 | BPLAN_138 | 19880743
homoserine kinase | ATP_C10H12N5O13P3 + L-Homoserine_C4H9NO3 -> ADP_C10H12N5O10P2 + H+_H + O-Phospho-L-homoserine_C4H8NO6P | cytosol | 2.7.1.39 | BPLAN_139 | 19880743

Genes: BPLAN_342, BPLAN_138, BPLAN_309, BPLAN_245, BPLAN_090, BPLAN_426, BPLAN_139, BPLAN_320, BPLAN_012, BPLAN_173, BPLAN_140